One subsystem of Path2Models BMID000000140766, a genome-scale metabolic model of Desulfovibrio desulfuricans (strain G20): 6 reactions and 25 genes.
The model assigns no subsystems; reactions are grouped by the KEGG pathway of their KEGG reaction, so a group may be only a fragment of its pathway. Arrows are two-way because the pipeline did not curate directions.

1. UDP-N-acetylmuramoyl-L-alanine:D-glutamate ligase(ADP-forming), EC 6.3.2.9
   H(+) + ADP + phosphate + UDP-N-acetylmuramoyl-L-alanyl-D-glutamate(4-) ⇌ UDP-N-acetylmuramoyl-L-alaninate(3-) + ATP + D-glutamate  (intracellular)
   Genes: Dde_1040 or MetaCyc_GH1L_901_MONOMER

2. glutamate racemase, EC 5.1.1.3
   L-glutamate ⇌ D-glutamate  (intracellular)
   Genes: Dde_2743 or MetaCyc_GH1L_2456_MONOMER

3. UDP-N-acetylmuramate:L-alanine ligase (ADP-forming), EC 6.3.2.8
   H(+) + UDP-N-acetylmuramoyl-L-alaninate(3-) + ADP + phosphate ⇌ ATP + L-alanine zwitterion + UDP-N-acetyl-alpha-D-muramate  (intracellular)
   Genes: Dde_1043 or MetaCyc_GH1L_904_MONOMER

4. L-Glutamine amidohydrolase, EC 1.4.1.13, 1.4.7.1, 3.5.1.2, 3.5.1.38, 4.3.3.6, 6.3.5.4, 6.3.5.5
   H2O + L-glutamine zwitterion ⇌ NH4(+) + L-glutamate  (intracellular)
   Genes: Dde_0102 or Dde_0104 or MetaCyc_GH1L_719_MONOMER or MetaCyc_GH1L_985_MONOMER or MetaCyc_GH1L_1059_MONOMER or MetaCyc_GH1L_2956_MONOMER or MetaCyc_GH1L_3277_MONOMER or MetaCyc_GH1L_1078_MONOMER or MetaCyc_GH1L_1601_MONOMER or MetaCyc_GH1L_1864_MONOMER or MetaCyc_GH1L_2575_MONOMER or MetaCyc_GH1L_3243_MONOMER or MetaCyc_GH1L_3251_MONOMER

5. L-glutamate:NAD+ oxidoreductase (deaminating), EC 1.4.1.2, 1.4.1.3, 1.4.1.4
   H2O + NAD(+) + L-glutamate ⇌ H(+) + NADH(2-) + NH4(+) + 2-oxoglutarate  (intracellular)
   Genes: Dde_1382 or Dde_1103 or Dde_1250 or Dde_2086 or Dde_3596 or Dde_3635

6. L-Glutamate:NADP+ oxidoreductase (deaminating), EC 1.4.1.13, 1.4.1.2, 1.4.1.3, 1.4.1.4
   H2O + NADP(+) + L-glutamate ⇌ H(+) + NH4(+) + 2-oxoglutarate + NADPH  (intracellular)
   Genes: Dde_1103 or Dde_1250 or Dde_1382 or Dde_2086 or Dde_3596 or Dde_3635 or MetaCyc_GH1L_1078_MONOMER or MetaCyc_GH1L_1601_MONOMER or MetaCyc_GH1L_1864_MONOMER or MetaCyc_GH1L_3243_MONOMER

Genes: Dde_1382, Dde_1103, Dde_1250, Dde_2086, Dde_3596, Dde_3635, Dde_1043, MetaCyc_GH1L_904_MONOMER, Dde_1040, MetaCyc_GH1L_901_MONOMER, Dde_2743, MetaCyc_GH1L_2456_MONOMER, Dde_0102, Dde_0104, MetaCyc_GH1L_719_MONOMER, MetaCyc_GH1L_985_MONOMER, MetaCyc_GH1L_1059_MONOMER, MetaCyc_GH1L_2956_MONOMER, MetaCyc_GH1L_3277_MONOMER, MetaCyc_GH1L_1078_MONOMER, MetaCyc_GH1L_1601_MONOMER, MetaCyc_GH1L_1864_MONOMER, MetaCyc_GH1L_2575_MONOMER, MetaCyc_GH1L_3243_MONOMER, MetaCyc_GH1L_3251_MONOMER

Subsystem: D-Glutamine and D-glutamate metabolism